Oxidative phosphorylation in Saccharomyces cerevisiae S288C
Subsystem of The Consensus Genome-Scale Metabolic Model of Yeast (hongzhonglu/digital_cell_course), a genome-scale metabolic model of Saccharomyces cerevisiae S288C. It holds 11 reactions and 54 genes.

- ADP [mitochondrion] + 3 H+ [cytoplasm] + phosphate [mitochondrion] => ATP [mitochondrion] + 2 H+ [mitochondrion] + H2O [mitochondrion]. ATP synthase (EC 3.6.3.14), encoded by ATP8 [Q0080] and ATP6 [Q0085] and OLI1 [Q0130] and ATP1 [YBL099W] and ATP3 [YBR039W] and ATP16 [YDL004W] and ATP5 [YDR298C] and ATP17 [YDR377W] and ATP2 [YJR121W] and ATP7 [YKL016C] and ATP14 [YLR295C] and ATP18 [YML081C-A] and ATP4 [YPL078C] and ATP15 [YPL271W] and TIM11 [YDR322C-A] and ATP20 [YPR020W] and ATP19 [YOL077W-A]. PMID 6223276, 10576729.
- diphosphate + H2O => H+ + 2 phosphate in the cytoplasm. inorganic diphosphatase (EC 3.6.1.1), encoded by IPP1 [YBR011C]. PMID 8224193.
- diphosphate + H2O => H+ + 2 phosphate in the mitochondrion. inorganic diphosphatase (EC 3.6.1.1), encoded by PPA2 [YMR267W]. PMID 1648084.
- H+ [cytoplasm] + NADH [cytoplasm] + ubiquinone-6 [mitochondrion] => NAD [cytoplasm] + ubiquinol-6 [mitochondrion]. NADH dehydrogenase, cytosolic/mitochondrial (EC 1.6.5.9), encoded by NDE2 [YDL085W] or NDE1 [YMR145C]. PMID 9733747.
- H+ + NADH + ubiquinone-6 => NAD + ubiquinol-6 in the mitochondrion. NADH:ubiquinone oxidoreductase (EC 1.6.5.9), encoded by NDI1 [YML120C].
- H2O + polyphosphate <=> H+ + 2 phosphate in the vacuole. polyphosphate phosphohydrolase, v (EC 3.6.1.10, 3.6.1.11), encoded by PPX1 [YHR201C] or PPN1 [YDR452W]. Volatile esters and polyphosphate curation (PR #337)
- H2O + polyphosphate <=> H+ + 2 phosphate in the mitochondrion. polyphosphate phosphohydrolase, m (EC 3.6.1.10, 3.6.1.11), encoded by PPX1 [YHR201C] or PPN1 [YDR452W]. Volatile esters and polyphosphate curation (PR #337)
- H2O + polyphosphate <=> H+ + 2 phosphate in the nucleus. polyphosphate phosphohydrolase, n (EC 3.6.1.10, 3.6.1.11), encoded by PPX1 [YHR201C] or PPN1 [YDR452W]. Volatile esters and polyphosphate curation (PR #337)
- ferrocytochrome c [mitochondrion] + 1.266 H+ [mitochondrion] + 0.25 oxygen [mitochondrion] => ferricytochrome c [mitochondrion] + 0.633 H+ [cytoplasm] + 0.5 H2O [mitochondrion]. ferrocytochrome-c:oxygen oxidoreductase (EC 1.9.3.1), encoded by (COX1 [Q0045] and COX2 [Q0250] and COX3 [Q0275] and COX9 [YDL067C] and CYC7 [YEL039C] and COX4 [YGL187C] and COX13 [YGL191W] and COX6 [YHR051W] and COX5B [YIL111W] and COX12 [YLR038C] and COX8 [YLR395C] and COX7 [YMR256C]) or (COX1 [Q0045] and COX2 [Q0250] and COX3 [Q0275] and COX9 [YDL067C] and CYC7 [YEL039C] and COX4 [YGL187C] and COX13 [YGL191W] and COX6 [YHR051W] and COX12 [YLR038C] and COX8 [YLR395C] and COX7 [YMR256C] and COX5A [YNL052W]) or (COX1 [Q0045] and COX2 [Q0250] and COX3 [Q0275] and COX9 [YDL067C] and COX4 [YGL187C] and COX13 [YGL191W] and COX6 [YHR051W] and COX5B [YIL111W] and CYC1 [YJR048W] and COX12 [YLR038C] and COX8 [YLR395C] and COX7 [YMR256C]) or (COX1 [Q0045] and COX2 [Q0250] and COX3 [Q0275] and COX9 [YDL067C] and COX4 [YGL187C] and COX13 [YGL191W] and COX6 [YHR051W] and CYC1 [YJR048W] and COX12 [YLR038C] and COX8 [YLR395C] and COX7 [YMR256C] and COX5A [YNL052W]) or (COX1 [Q0045] and COX2 [Q0250] and COX3 [Q0275] and COX9 [YDL067C] and COX23 [YHR116W] and COX20 [YDR231C] and COX18 [YGR062C] and COX16 [YJL003W] and COX11 [YPL132W] and COX19 [YLL018C-A]). PMID 21964735. MetaNetX ID curated (PR #220)
- 2 ferricytochrome c [mitochondrion] + 1.266 H+ [mitochondrion] + ubiquinol-6 [mitochondrion] => 2 ferrocytochrome c [mitochondrion] + 2.532 H+ [cytoplasm] + ubiquinone-6 [mitochondrion]. ubiquinol:ferricytochrome c reductase (EC 1.10.2.2), encoded by (COB [Q0105] and COR1 [YBL045C] and QCR7 [YDR529C] and RIP1 [YEL024W] and CYC7 [YEL039C] and QCR6 [YFR033C] and QCR9 [YGR183C] and QCR10 [YHR001W-A] and QCR8 [YJL166W] and CYT1 [YOR065W] and QCR2 [YPR191W]) or (COB [Q0105] and COR1 [YBL045C] and QCR7 [YDR529C] and RIP1 [YEL024W] and QCR6 [YFR033C] and QCR9 [YGR183C] and QCR10 [YHR001W-A] and QCR8 [YJL166W] and CYC1 [YJR048W] and CYT1 [YOR065W] and QCR2 [YPR191W]).
- 2 ferricytochrome c [mitochondrion] + 2 thiosulfate [cytoplasm] <=> 2 ferrocytochrome c [mitochondrion] + tetrathionate [cytoplasm]. thiosulfate:ferricytochrome-c oxidoreductase (EC 1.8.2.2), no gene assigned. added after the Biolog update (PR #149); R00029;tetrathionate_S Source | MetaNetX ID curated (PR #220) | KEGG ID curated (PR #220) | model.S(2597,3743) curated (PR #222) | model.S(2598,3743) curated (PR #222)